# De Novo Triacylglycerol Biosynthesis TG(10:0/i-20:0/i-15:0) (SMP0032314, PW033213)

Organism: Homo sapiens
Category: Metabolite Pathway / Metabolic

## Summary
A triglyceride (TG, triacylglycerol, TAG, or triacylglyceride) is an ester derived from glycerol and three fatty acids. Triglycerides are the main constituents of body fat in humans and other animals, as well as vegetable fat. They are also present in the blood to enable the bidirectional transference of adipose fat and blood glucose from the liver, and are a major component of human skin oils. (Wikipedia) De novo biosynthesis of triglycerides is also known as the phosphatidic acid pathway, and it is mainly associated with the liver and adipose tissue. All membrane-localized enzymes are coloured dark green in the image. First, dihydroxyacetone phosphate (or glycerone phosphate) from glycolysis is used by the cytosolic enzyme glycerol-3-phosphate dehydrogenase [NAD(+)] to synthesize sn-glycerol 3-phosphate. Second, the mitochondrial outer membrane enzyme glycerol-3-phosphate acyltransferase esterifies an acyl-group to the sn-1 position of sn-glycerol 3-phosphate to form 1-acyl-sn-glycerol 3-phosphate (lysophosphatidic acid or LPA). The next three steps are localized to the endoplasmic reticulum membrane. The enzyme 1-acyl-sn-glycerol-3-phosphate acyltransferase converts LPA into phosphatidic acid (1,2-diacyl-sn-glycerol 3-phosphate) by esterifying an acyl-group to the sn-2 position of the glycerol backbone. Next, magnesium-dependent phosphatidate phosphatase catalyzes the conversion of phosphatidic acid into diacylglycerol. Last, the enzyme diacylglycerol O-acyltransferase synthesizes triacylglycerol from diacylglycerol and a fatty acyl-CoA.

## Steps
1. NADH + Dihydroxyacetone phosphate + Hydrogen Ion => NAD + Glycerol 3-phosphate; catalysed by Glycerol-3-phosphate dehydrogenase [NAD(+)], cytoplasmic (GPD1)
2. Decanoyl-CoA + Glycerol 3-phosphate => Coenzyme A + LPA(10:0/0:0); catalysed by Glycerol-3-phosphate acyltransferase 1, mitochondrial (GPAM)
3. LPA(10:0/0:0) + Isoeicosanoyl-CoA => Coenzyme A + PA(10:0/i-20:0); catalysed by 1-acyl-sn-glycerol-3-phosphate acyltransferase alpha (AGPAT1)
4. PA(10:0/i-20:0) + Water => Phosphate + DG(10:0/i-20:0/0:0); catalysed by Phosphatidate phosphatase LPIN1 (LPIN1)
5. Isopentadecanoyl-CoA + DG(10:0/i-20:0/0:0) => Coenzyme A + TG(10:0/i-20:0/i-15:0); catalysed by Diacylglycerol O-acyltransferase 1 (DGAT1)

## Linked pathways
Glycolysis via Dihydroxyacetone phosphate

## Proteins
Glycerol-3-phosphate acyltransferase 1, mitochondrial (GPAM, Q9HCL2); Glycerol-3-phosphate dehydrogenase [NAD(+)], cytoplasmic (GPD1, P21695); 1-acyl-sn-glycerol-3-phosphate acyltransferase alpha (AGPAT1, Q99943); Diacylglycerol O-acyltransferase 1 (DGAT1, O75907); Phosphatidate phosphatase LPIN1 (LPIN1, Q14693)

## Metabolites
Coenzyme A; DG(10:0/i-20:0/0:0); Decanoyl-CoA; Dihydroxyacetone phosphate; Glycerol 3-phosphate; Hydrogen Ion; Isoeicosanoyl-CoA; Isopentadecanoyl-CoA; LPA(10:0/0:0); NAD; NADH; PA(10:0/i-20:0); Phosphate; TG(10:0/i-20:0/i-15:0); Water

## References
PMID 18238778, PMID 21873652, PMID 16214399, PMID 8944226, PMID 24549054, PMID 7772607, PMID 14702039, PMID 17974005